AGORA2 Escherichia coli Envira 10 1: Lipopolysaccharide biosynthesis
Organism: Escherichia coli Envira 10 1
31 reactions and 30 genes.

reaction | equation | compartment | EC | gene rule | PMID
GLCTR4r: Glucosyltransferase IV, reversible | phosphate + Sucrose <=> D-Fructose + D-Glucose 1-phosphate | cytosol | 2.4.1.- | WP_000810465.1 | -
KDOPSr: 3-deoxy-D-manno-octulosonic-acid 8-phosphate synthease, reversible | D-Arabinose 5-phosphate + H2O + Phosphoenolpyruvate <=> 3-Deoxy-D-manno-octulosonate 8-phosphate + phosphate | cytosol | 2.5.1.55 | ECENVIRA101_RS08780 | -
KDOPP: 3-deoxy-manno-octulosonate-8-phosphatase | H2O + 3-Deoxy-D-manno-octulosonate 8-phosphate => 3-Deoxy-D-manno-2-octulosonate + phosphate | cytosol | 3.1.3.45 | ECENVIRA101_RS21210 | -
KDOCT2: 3-deoxy-manno-octulosonate cytidylyltransferase | CTP + 3-Deoxy-D-manno-2-octulosonate => CMP-3-deoxy-D-manno-octulosonate + Diphosphate | cytosol | 2.7.7.38 | (ECENVIRA101_RS06985 or WP_000011590.1) or (WP_000922446.1 or ECENVIRA101_RS09975 or ECENVIRA101_RS03100) | -
CDOSKT: 3-deoxy-D-manno-octulosonic acid transferase | CMP-3-deoxy-D-manno-octulosonate + KDO-lipid IV(A) <=> CMP + H+ + KDO(2)-lipid IV(A) | cytosol | 2.4.99.13 | - | -
EDTXS1: Endotoxin Synthesis (lauroyl transferase) | Dodecanoyl-ACP (n-C12:0ACP) + KDO(2)-lipid IV(A) => acyl carrier protein + KDO(2)-lipid IV(A) with laurate | cytosol | 2.3.1.- | ECENVIRA101_RS13485 or ECENVIRA101_RS16345 or ECENVIRA101_RS28925 or ECENVIRA101_RS07710 | -
EDTXS2: Endotoxin Synthesis (myristoyl transferase) | KDO(2)-lipid IV(A) with laurate + Myristoyl-ACP (n-C14:0ACP) => acyl carrier protein + KDO(2)-lipid (A) | cytosol | 2.3.1.- | - | -
HEPT1: heptosyltransferase I (LPS core synthesis) | ADP-L-glycero-D-manno-heptose + KDO(2)-lipid (A) => ADP + H+ + heptosyl-kdo2-lipidA | cytosol | 2.4.1.- | ECENVIRA101_RS23530 | -
HEPT2: heptosyltransferase II (LPS core synthesis) | ADP-L-glycero-D-manno-heptose + heptosyl-kdo2-lipidA => ADP + H+ + heptosyl-heptosyl-kdo2-lipidA | cytosol | 2.4.1.- | ECENVIRA101_RS23525 | -
HEPK1: LPS heptose kinase I (LPS core synthesis) | ATP + heptosyl-heptosyl-kdo2-lipidA => ADP + H+ + phospho-heptosyl-heptosyl-kdo2-lipidA | cytosol | 2.7.1.166 | ECENVIRA101_RS23560 | -
HEPT3: heptosyltransferase III (LPS core synthesis) | ADP-L-glycero-D-manno-heptose + phospho-heptosyl-heptosyl-kdo2-lipidA => ADP + H+ + heptosyl-phospho-heptosyl-heptosyl-kdo2-lipidA | cytosol | 2.4.1.- | ECENVIRA101_RS23570 | -
HEPK2: LPS heptose kinase II (LPS core synthesis) | ATP + heptosyl-phospho-heptosyl-heptosyl-kdo2-lipidA => ADP + H+ + phospho-heptosyl-phospho-heptosyl-heptosyl-kdo2-lipidA | cytosol | 2.7.1.167 | ECENVIRA101_RS23550 | -
MOAT3C: 3-deoxy-D-manno-octulosonic acid transferase III (LPS core biosynthesis) | CMP-3-deoxy-D-manno-octulosonate + phospho-heptosyl-phospho-heptosyl-heptosyl-kdo2-lipidA => CMP + H+ + kdo-phospho-heptosyl-phospho-heptosyl-heptosyl-kdo2-lipidA | cytosol | 2.4.99.12 | - | -
RHAT1: rhamnosyltransferase I (LPS core biosynthesis) | dTDP-L-rhamnose + kdo-phospho-heptosyl-phospho-heptosyl-heptosyl-kdo2-lipidA => dTDP + H+ + inner core oligosaccharide lipid A (E coli) | cytosol | 2.4.1.- | - | -
GLCTR1: glucosyltransferase I (LPS core synthesis) | inner core oligosaccharide lipid A (E coli) + UDPglucose => glucosyl-inner core oligosaccharide lipid A + H+ + UDP | cytosol | 2.4.1.- | ECENVIRA101_RS23565 | -
GALT1: galactosyltransferase I (LPS core synthesis) | glucosyl-inner core oligosaccharide lipid A + UDPglucose => galactosyl-glucosyl-inner core oligosaccharide lipid A + H+ + UDP | cytosol | 2.4.1.- | - | -
GLCTR2: glucosyltransferase II (LPS core synthesis) | galactosyl-glucosyl-inner core oligosaccharide lipid A + UDPglucose => glucosyl-galactosyl-glucosyl-inner core oligosaccharide lipid A + H+ + UDP | cytosol | 2.4.1.- | ECENVIRA101_RS23555 | -
GLCTR3: glucosyltransferase III (LPS core synthesis) | glucosyl-galactosyl-glucosyl-inner core oligosaccharide lipid A + UDPglucose => glucosyl-glucosyl-galactosyl-glucosyl-inner core oligosaccharide lipid A + H+ + UDP | cytosol | 2.4.1.- | - | -
HEPT4: heptosyltransferase IV (LPS core synthesis) | ADP-L-glycero-D-manno-heptose + glucosyl-glucosyl-galactosyl-glucosyl-inner core oligosaccharide lipid A => ADP + core oligosaccharide lipid A + H+ | cytosol | 2.4.1.56 | ECENVIRA101_RS23540 | -
MOAT: 3-deoxy-D-manno-octulosonic acid transferase | CMP-3-deoxy-D-manno-octulosonate + 2,3,23-Tetrakis(beta-hydroxymyristoyl)-D-glucosaminyl-1,6-beta-D-glucosamine 1,4-bisphosphate => CMP + H+ + KDO-lipid IV(A) | cytosol | 2.4.99.12 | - | -
S7PIr: sedoheptulose 7-phosphate isomerase (reversible) | Sedoheptulose 7-phosphate <=> D-Glycero-D-manno-heptose 7-phosphate | cytosol | 5.3.1.- | - | -
GMHEPK: D-glycero-D-manno-heptose 7-phosphate kinase | ATP + D-Glycero-D-manno-heptose 7-phosphate => ADP + D-Glycero-D-manno-heptose 1,7-bisphosphate + H+ | cytosol | 2.7.1.167, 2.7.7.70 | - | -
GMHEPPA: D-glycero-D-manno-heptose 1,7-bisphosphate phosphatase | D-Glycero-D-manno-heptose 1,7-bisphosphate + H2O => D-Glycero-D-manno-heptose 1-phosphate + phosphate | cytosol | 3.1.3.82, 3.1.3.83 | ECENVIRA101_RS03230 | -
GMHEPAT: D-glycero-D-manno-hepose 1-phosphate adenyltransferase | ATP + D-Glycero-D-manno-heptose 1-phosphate + H+ => ADP-D-glycero-D-manno-heptose + Diphosphate | cytosol | 2.7.1.167, 2.7.7.70 | - | -
AGMHE: ADP-D-glycero-D-manno-heptose epimerase | ADP-D-glycero-D-manno-heptose => ADP-L-glycero-D-manno-heptose | cytosol | 5.1.3.20 | ECENVIRA101_RS23520 | -
TDPDRRr: dTDP-4-dehydrorhamnose reductase, reversible | dTDP-4-dehydro-6-deoxy-L-mannose(2-) + H+ + NADPH <=> dTDP-L-rhamnose + NADP+ | cytosol | 1.1.1.133 | - | -
UHGADA: UDP-3-O-acetylglucosamine deacetylase | H2O + UDP-3-O-(3-hydroxytetradecanoyl)-N-acetylglucosamine => Acetate + UDP-3-O-(3-hydroxytetradecanoyl)-D-glucosamine | cytosol | 3.5.1.108 | ECENVIRA101_RS02695 or WP_000595482.1 | -
U23GAAT: UDP-3-O-(3-hydroxymyristoyl)glucosamine acyltransferase | (R)-3-Hydroxytetradecanoyl-[acyl-carrier protein] + UDP-3-O-(3-hydroxytetradecanoyl)-D-glucosamine => acyl carrier protein + H+ + UDP-2,3-bis(3-hydroxytetradecanoyl)glucosamine | cytosol | 2.3.1.191 | ECENVIRA101_RS03120 | -
LPADSS: Lipid A disaccaride synthase | 2,3-Bis(3-hydroxytetradecanoyl)-beta-D-glucosaminyl 1-phosphate + UDP-2,3-bis(3-hydroxytetradecanoyl)glucosamine => H+ + Lipid A Disaccharide + UDP | cytosol | 2.4.1.182 | ECENVIRA101_RS03135 or WP_000139659.1 | -
TDSK: Tetraacyldisaccharide 4kinase | ATP + Lipid A Disaccharide => ADP + H+ + 2,3,23-Tetrakis(beta-hydroxymyristoyl)-D-glucosaminyl-1,6-beta-D-glucosamine 1,4-bisphosphate | cytosol | 2.7.1.130 | ECENVIRA101_RS06970 or WP_000570540.1 | -
USHD: UDP-sugar hydrolase | H2O + UDP-2,3-bis(3-hydroxytetradecanoyl)glucosamine => 2 H+ + 2,3-Bis(3-hydroxytetradecanoyl)-beta-D-glucosaminyl 1-phosphate + UMP | cytosol | 3.6.1.45 | ECENVIRA101_RS10350 | -